Fusobacterium nucleatum subsp. nucleatum ATCC 25586 SEED model (ModelSEED/ProjectNotebooks): Methionine Biosynthesis
Organism: Fusobacterium nucleatum subsp. nucleatum ATCC 25586
8 reactions and 6 genes.

reaction | equation | compartment | EC | gene rule | PMID
rxn01300: ATP:L-homoserine O-phosphotransferase | ATP + L-Homoserine ⇌ ADP + O-Phospho-L-homoserine | cytosol | 2.7.1.39 | peg.1498 | -
rxn00143: S-Adenosyl-L-homocysteine homocysteinylribohydrolase | H2O + S-Adenosyl-homocysteine ⇌ Adenine + S-Ribosylhomocysteine | cytosol | 3.2.2.9 | peg.1591 | -
rxn00693: 5-Methyltetrahydrofolate:L-homocysteine S-methyltransferase | Homocysteine + 5-Methyltetrahydrofolate ⇌ L-Methionine + Tetrahydrofolate | cytosol | 2.1.1.13 | peg.749 | -
rxn00126: ATP:L-methione S-adenosyltransferase | H2O + ATP + L-Methionine → Phosphate + PPi + S-Adenosyl-L-methionine | cytosol | 2.5.1.6 | peg.938 | -
rxn01816: O-Succinyl-L-homoserine succinate-lyase (adding cysteine) | Succinate + H+ + Cystathionine ⇌ L-Cysteine + O-Succinyl-L-homoserine | cytosol | 2.5.1.48 | peg.240 | -
rxn02302: O-Acetyl-L-homoserine succinate-lyase (adding cysteine) | L-Cysteine + O-Acetyl-L-homoserine ⇌ Acetate + H+ + Cystathionine | cytosol | 2.5.1.49 | peg.240 | -
rxn00950: Cystathionine L-homocysteine-lyase (deaminating) | H2O + Cystathionine → NH3 + Pyruvate + Homocysteine | cytosol | 4.4.1.8 | peg.241 | -
rxn00740: O-Succinyl-L-homoserine succinate-lyase (adding cysteine) | H2O + O-Succinyl-L-homoserine → NH3 + Succinate + H+ + 2-Oxobutyrate | cytosol | 2.5.1.48 | peg.240 | -

Genes: peg.749, peg.240, peg.1498, peg.241, peg.1591, peg.938